Reactions with no subsystem in an organism or community that the file does not name
Subsystem of ModelinRefCondition_for (SystemsBioinformatics/cbmpy), a genome-scale metabolic model of an organism or community that the file does not name. It holds 47 reactions.

1. BiomassLipid
   0.13211 Digalactosyl-diacylglycerol(n-C16) + 0.009757 Digalactosyl-diacylglycerol(n-C16_1) + 0.00226 Digalactosyl-diacylglycerol(n-C18_0) + 0.002953 Digalactosyl-diacylglycerol(n-C18_1) + 0.002953 Digalactosyl-diacylglycerol(n-C18_1) + 0.033727 Digalactosyl-diacylglycerol(n-C18_2) + 0.073361 Digalactosyl-diacylglycerol(n-C18_3) + 0.000963 Digalactosyl-diacylglycerol(n-C18_3) + 0.00398 Digalactosyl-diacylglycerol(n-C18_4) + 0.192938 1,2-Diacyl-3-beta-D-galactosyl-sn-glycerol (n-C16) + 0.01123 1,2-Diacyl-3-beta-D-galactosyl-sn-glycerol (n-C16_1) + 0.000497 1,2-Diacyl-3-beta-D-galactosyl-sn-glycerol (n-C18_0) + 0.004602 1,2-Diacyl-3-beta-D-galactosyl-sn-glycerol (n-C18_1) + 0.004602 1,2-Diacyl-3-beta-D-galactosyl-sn-glycerol (n-C18_1) + 0.061434 1,2-Diacyl-3-beta-D-galactosyl-sn-glycerol (n-C18_2) + 0.091587 1,2-Diacyl-3-beta-D-galactosyl-sn-glycerol (n-C18_3) + 0.00046 1,2-Diacyl-3-beta-D-galactosyl-sn-glycerol (n-C18_3) + 0.002761 1,2-Diacyl-3-beta-D-galactosyl-sn-glycerol (n-C18_4) + 0.05087 Phosphatidylglycerol (dihexadecanoyl, n-C16_0) + 0.000867 Phosphatidylglycerol (dihexadec-9-enoyl, n-C16_1) + 0.001744 Phosphatidylglycerol (dioctadecanoyl, n-C18_0) + 0.003246 Phosphatidylglycerol (dioctadec-9-enoyl, n-C18_1) + 0.003246 Phosphatidylglycerol (dioctadec-enoyl, n-C18_1) + 0.032967 Phosphatidylglycerol (dioctadec-9-12-dienoyl, n-C18_2) + 6e-06 Phosphatidylglycerol (dioctadec-6-9-12-trienoyl, n-C18_3) + 0.008236 Phosphatidylglycerol (dioctadec-9-12-15-trienoyl, n-C18_3) + 6e-06 Phosphatidylglycerol (dioctadec-6-9-12-15-tetraenoyl, n-C18_4) + 0.151958 Sulfoquinovosyldiacylglycerol (n-C16_0) + 0.017555 Sulfoquinovosyldiacylglycerol (n-C16_1) + 0.003336 Sulfoquinovosyldiacylglycerol (n-C18_0) + 0.01952 Sulfoquinovosyldiacylglycerol (n-C18_1) + 0.01952 Sulfoquinovosyldiacylglycerol (n-C18_1) + 0.051887 Sulfoquinovosyldiacylglycerol (n-C18_2) + 0.001606 Sulfoquinovosyldiacylglycerol (n-C18_3) + 0.002224 Sulfoquinovosyldiacylglycerol (n-C18_3) + 6e-06 Sulfoquinovosyldiacylglycerol (n-C18_4) -> Biomass Lipid  (cytosol)

2. BiomassMixo
   4.60008 Biomass Protein [cytosol] + 0.100827 Biomass DNA [cytosol] + 0.530238 Biomass RNA [cytosol] + 0.025228 Biomass Peptidoglycan [periplasm] + 0.025228 Biomass LPS [cytosol] + 0.157195 Biomass Lipid [cytosol] + 0.0684302 Biomass Soluble Pool [cytosol] + 0.232742 Biomass Ion [cytosol] + 0.0109472 Biomass Pigment [cytosol] + 16.8801 ATP [cytosol] + 12.28 H2O [cytosol] -> 16.8801 ADP [cytosol] + 16.8801 H+ [cytosol] + 16.8725 Phosphate [cytosol]

3. BiomassHetero
   4.60008 Biomass Protein [cytosol] + 0.100827 Biomass DNA [cytosol] + 0.530238 Biomass RNA [cytosol] + 0.025228 Biomass Peptidoglycan [periplasm] + 0.025228 Biomass LPS [cytosol] + 0.157195 Biomass Lipid [cytosol] + 0.0684302 Biomass Soluble Pool [cytosol] + 0.232742 Biomass Ion [cytosol] + 0.0109472 Biomass Pigment [cytosol] + 17.7001 ATP [cytosol] + 13.1 H2O [cytosol] -> 17.7001 ADP [cytosol] + 17.7001 H+ [cytosol] + 17.6925 Phosphate [cytosol]

4. BiomassAuto
   4.60008 Biomass Protein [cytosol] + 0.100827 Biomass DNA [cytosol] + 0.530238 Biomass RNA [cytosol] + 0.025228 Biomass Peptidoglycan [periplasm] + 0.025228 Biomass LPS [cytosol] + 0.157195 Biomass Lipid [cytosol] + 0.0684302 Biomass Soluble Pool [cytosol] + 0.232742 Biomass Ion [cytosol] + 0.0109472 Biomass Pigment [cytosol] + 0.21031 Biomass Glycogen [cytosol] + 31.8401 ATP [cytosol] + 27.24 H2O [cytosol] -> 31.8401 ADP [cytosol] + 31.8401 H+ [cytosol] + 31.8325 Phosphate [cytosol]

5. BiomassGlycogen
   Glycogen -> Biomass Glycogen  (cytosol)

6. DNA (cytosine-5-)-methyltransferase
   S-Adenosyl-L-methionine + DNA -> H+ + S-Adenosyl-L-homocysteine + DNA 5-methylcytosine  (cytosol)

7. hydroxypyruvate reductase (NADH)
   H+ + NADH + Hydroxypyruvate -> NAD+ + (R)-Glycerate  (cytosol)

8. aldehyde dehydrogenase (acetaldehyde, NAD)
   NAD+ + H2O + Acetaldehyde <-> 2 H+ + NADH + Acetate  (cytosol)

9. ornithine transacetylase reversible
   L-Glutamate + N2-Acetyl-L-ornithine <-> N-Acetyl-L-glutamate + Ornithine  (cytosol)

10. MNXR6118
   dTDPglucose <-> dTDPgalactose  (cytosol)

11. MNXR33817
   CTP + D-Glucose 1-phosphate + H+ -> CDPglucose + Diphosphate  (cytosol)

12. acetohydroxy acid isomeroreductase
   H+ + NADPH + (S)-2-Acetolactate -> NADP+ + (R)-2,3-Dihydroxy-3-methylbutanoate  (cytosol)

13. acetyl-CoA carboxylase, reversible reaction
   ATP + Acetyl-CoA + Bicarbonate <-> ADP + H+ + Malonyl-CoA + Phosphate  (cytosol)

14. BiomassSolubleP
   0.309673 Chlorophyll a + 0.0032588 5-Methyltetrahydrofolate + 0.000782257 Undecaprenyl diphosphate + 0.0985574 Spermidine + 0.0240303 Phylloquinone + 0.00143602 Succinyl-CoA + 0.00326318 5,10-Methylenetetrahydrofolate + 0.0032588 Reduced glutathione + 0.0032588 Heme O + 0.0032588 Heme A + 0.00326362 Protoheme + 0.00326318 FAD + 0.0032588 S-Adenosyl-L-methionine + 0.000652738 NADH + 0.0261098 NAD+ + 0.0048955 NADPH + 0.00163188 NADP+ + 0.00407715 Acetyl-CoA + 0.000456918 Malonyl-CoA + 0.00244775 CoA + 0.00326362 Riboflavin + 0.0032588 Adenosylcobalamin + 0.486189 Putrescine + 0.0032588 10-Formyltetrahydrofolate + 0.00326362 5,6,7,8-Tetrahydrofolate + 0.0032588 chorismate -> Biomass Soluble Pool  (cytosol)

15. B-ketotiolase
   2 Acetyl-CoA -> Acetoacetyl-CoA + CoA  (cytosol)

16. thiamine-phosphate kinase
   ATP + Thiamin monophosphate <-> ADP + Thiamine diphosphate  (cytosol)

17. MNXR7081
   5-Guanidino-2-oxopentanoate -> 4-Guanidinobutanal + CO2  (cytosol)

18. 1-(5-phosphoribosyl)-5-[(5-phosphoribosylamino)methylideneamino)imidazole-4-carboxamide isomerase (irreversible)
   1-(5-Phosphoribosyl)-5-[(5-phosphoribosylamino)methylideneamino]imidazole-4-carboxamide -> 5-[(5-phospho-1-deoxyribulos-1-ylamino)methylideneamino]-1-(5-phosphoribosyl)imidazole-4-carboxamide  (cytosol)

19. ferredoxin_thioredoxin reductase, EC 1.8.7.2
   2 H+ + 2 Reduced ferredoxin + Oxidized thioredoxin -> 2 Oxidized ferredoxin + Reduced thioredoxin  (cytosol)

20. 23BDD
   R-Acetoin + NADPH + H+ <-> NADP+ + butane-2,3-diol  (cytosol)

21. ketol-acid reductoisomerase (2-Aceto-2-hydroxybutanoate)
   H+ + NADPH + (S)-2-Aceto-2-hydroxybutanoate -> NADP+ + (R)-2,3-Dihydroxy-3-methylpentanoate  (cytosol)

22. MNXR15637
   5,10-Methenyltetrahydrofolate + N1-(5-Phospho-D-ribosyl)glycinamide + H2O -> 2 H+ + 5,6,7,8-Tetrahydrofolate + N2-Formyl-N1-(5-phospho-D-ribosyl)glycinamide  (cytosol)

23. MNXR33992
   H2O + L-Glutamate + H+ + 2,3,4,5-Tetrahydrodipicolinate -> LL-2,6-Diaminoheptanedioate + 2-Oxoglutarate  (cytosol)

24. ACONT1
   Citrate <-> H2O + cis-Aconitate  (cytosol)

25. ACONT2
   cis-Aconitate + H2O <-> Isocitrate  (cytosol)

26. shikimate dehydrogenase
   H+ + NADPH + 3-Dehydroshikimate -> NADP+ + Shikimate  (cytosol)

27. Glycolate oxidase (nadh)
   NAD+ + Glycolate -> H+ + NADH + Glyoxylate  (cytosol)

28. serine-glyoxilate aminotransferase(2)
   L-Alanine + Glyoxylate <-> Pyruvate + Glycine  (cytosol)

29. BiomassProtein
   0.0849442 L-Alanine + 0.050423 L-Arginine + 0.0405602 L-Asparagine + 0.050323 L-Aspartate + 0.00996374 L-Cysteine + 0.0556556 L-Glutamine + 0.0605881 L-Glutamate + 0.0738726 Glycine + 0.018619 L-Histidine + 0.0628011 L-Isoleucine + 0.114131 L-Leucine + 0.0418688 L-Lysine + 0.0196255 L-Methionine + 0.040158 L-Phenylalanine + 0.0513274 L-Proline + 0.0580707 L-Serine + 0.0549512 L-Threonine + 0.0154991 L-Tryptophan + 0.0291865 L-Tyrosine + 0.0674315 L-Valine + 4.32 ATP + 4.32 H2O -> 4.32 ADP + 4.32 Phosphate + 4.32 H+ + Biomass Protein  (cytosol)

30. L-alanine dehydrogenase
   H+ + NADH + Pyruvate + Ammonium -> NAD+ + H2O + L-Alanine  (cytosol)

31. Acetyl-CoA ACP transacylase
   acyl carrier protein + Acetyl-CoA <-> CoA + Acetyl-ACP  (cytosol)

32. Glucose-6-phosphate isomerase (2)
   D-Glucose 6-phosphate <-> D-Fructose 6-phosphate  (cytosol)

33. protochlorophyllide oxidoreductase
   H+ + NADPH + Protochlorophyllide -> NADP+ + Chlorophyllide a  (cytosol)

34. BiomassIon
   0.726986 potassium + 0.0488094 Ammonium + 0.0325395 magnesium + 0.0193863 Calcium + 0.0292857 Fe2+ + 0.0292857 Fe3+ + 0.0129242 Cu2+ + 0.0130144 Mn2+ + 0.0130157 Molybdate + 0.0130157 Co2+ + 0.0129242 Zinc + 0.0162712 Sulfate + 0.0162712 Phosphate + 0.0162712 Sodium -> Biomass Ion  (cytosol)

35. dihydoorotic acid dehydrogenase
   O2 + (S)-Dihydroorotate <-> Hydrogen peroxide + Orotate  (cytosol)

36. threonine-phosphate synthase
   ATP + L-Threonine -> ADP + H+ + L-Threonine O-3-phosphate  (cytosol)

37. 3-phosphoshikimate 1-carboxyvinyltransferase, irreversible
   Phosphoenolpyruvate + Shikimate 5-phosphate -> Phosphate + 5-O-(1-Carboxyvinyl)-3-phosphoshikimate  (cytosol)

38. BiomassDNA
   0.260952 dATP + 0.23825 dCTP + 0.238944 dGTP + 0.261854 dTTP + 3.36 ATP + 3.36 H2O -> 3.36 ADP + 3.36 Phosphate + 3.36 H+ + Diphosphate + Biomass DNA  (cytosol)

39. L-Arginine deiminase
   H2O + L-Arginine -> Ammonium + L-Citrulline  (cytosol)

40. BiomassRNA
   2.66686 ATP + 0.259035 UTP + 0.234046 CTP + 0.250058 GTP + 2.41 H2O -> 2.41 ADP + 2.41 Phosphate + 2.41 H+ + Diphosphate + Biomass RNA  (cytosol)

41. O-Acetyl-L-homoserine acetate-lyase (adding methanethiol)
   Hydrogen sulfide + O Acetyl L homoserine -> H+ + Acetate + L-Homocysteine  (cytosol)

42. BiomassLPS
   Lipid A Disaccharide -> Biomass LPS  (cytosol)

43. 3-hydroxyisobutyrate dehydrogenase
   NAD+ + 3-Hydroxy-2-methylpropanoate -> H+ + NADH + (S)-Methylmalonate semialdehyde  (cytosol)

44. BiomassPigment
   0.147453 gamma-Carotene + 0.31261 beta-Carotene + 0.265419 Zeaxanthin + 0.230031 Echinenone + 0.00132253 gamma-Tocopherol + 0.0240463 alpha-Tocopherol + 0.0204399 delta-Tocopherol + 0.00132253 beta-Tocopherol -> Biomass Pigment  (cytosol)

45. deoxyadenylate kinase
   ATP + dAMP <-> ADP + dADP  (cytosol)

46. glyceraldehyde-3-phosphate dehydrogenase
   NAD+ + Phosphate + Glyceraldehyde 3-phosphate -> H+ + NADH + 3-Phospho-D-glyceroyl phosphate  (cytosol)

47. dethiobiotin synthase
   ATP + CO2 + 7,8-Diaminononanoate <-> ADP + 3 H+ + Phosphate + Dethiobiotin  (cytosol)